Cardiolipin Biosynthesis CL(i-14:0/15:0/i-20:0/25:0) (PW318042)

Organism: Mus musculus
Category: Metabolic
Propagated by homology from PW234991

Summary:
Cardiolipin (CL) is an important component of the inner mitochondrial membrane where it constitutes about 20% of the total lipid composition. It is essential for the optimal function of numerous enzymes that are involved in mitochondrial energy metabolism (Wikipedia). Cardiolipin biosynthesis occurs mainly in the mitochondria, but there also exists an alternative synthesis route for CDP-diacylglycerol that takes place in the endoplasmic reticulum. This second route may supplement this pathway. All membrane-localized enzymes are coloured dark green in the image. First, dihydroxyacetone phosphate (or glycerone phosphate) from glycolysis is used by the cytosolic enzyme glycerol-3-phosphate dehydrogenase [NAD(+)] to synthesize sn-glycerol 3-phosphate. Second, the mitochondrial outer membrane enzyme glycerol-3-phosphate acyltransferase esterifies an acyl-group to the sn-1 position of sn-glycerol 3-phosphate to form 1-acyl-sn-glycerol 3-phosphate (lysophosphatidic acid or LPA). Third, the enzyme 1-acyl-sn-glycerol-3-phosphate acyltransferase converts LPA into phosphatidic acid (PA or 1,2-diacyl-sn-glycerol 3-phosphate) by esterifying an acyl-group to the sn-2 position of the glycerol backbone. PA is then transferred to the inner mitochondrial membrane to continue cardiolipin synthesis. Fourth, magnesium-dependent phosphatidate cytidylyltransferase catalyzes the conversion of PA into CDP-diacylglycerol. Fifth, CDP-diacylglycerol--glycerol-3-phosphate 3-phosphatidyltransferase synthesizes phosphatidylglycerophosphate (PGP). Sixth, phosphatidylglycerophosphatase and protein-tyrosine phosphatase dephosphorylates PGP to form phosphatidylglycerol (PG). Last, cardiolipin synthase catalyzes the synthesis of cardiolipin by transferring a phosphatidyl group from a second CDP-diacylglycerol to PG. It requires a divalent metal cation cofactor.

Reactions among these elements:
1. Dihydroxyacetone phosphate + NADH => Glycerol 3-phosphate + NAD; enzyme: Glycerol-3-phosphate dehydrogenase [NAD(+)], cytoplasmic (Gpd1)
2. Isotetradecanoyl-CoA + Glycerol 3-phosphate => Coenzyme A + LysoPA(i-14:0/0:0); enzyme: Glycerol-3-phosphate acyltransferase

Proteins:
Glycerol-3-phosphate dehydrogenase [NAD(+)], cytoplasmic (Gpd1, P13707); Glycerol-3-phosphate dehydrogenase [NAD(+)], cytoplasmic (Gpd1, Q5DTS5); 1-Acyl-sn-glycerol-3-phosphate acyltransferase epsilon (Agpat5, Q9D1E8); 1-acyl-sn-glycerol-3-phosphate acyltransferase epsilon (Agpat5, Q8CGN6); Phosphatidate cytidylyltransferase 2 (Cds2, Q99L43); Phosphatidate cytidylyltransferase 2 (Cds2, Q6NSU1); CDP-diacylglycerol--glycerol-3-phosphate 3-phosphatidyltransferase, mitochondrial (Pgs1, Q8BHF7); CDP-diacylglycerol--glycerol-3-phosphate 3-phosphatidyltransferase, mitochondrial (Pgs1, Q8R4R7); Phosphatidylglycerophosphatase and protein-tyrosine phosphatase 1 (Ptpmt1, Q66GT5); Phosphatidylglycerophosphatase and protein-tyrosine phosphatase 1 (Ptpmt1, Q9D622); Glycerol-3-phosphate acyltransferase; Cardiolipin synthase

Genes in the diagram:
Gpam, Crls1

Metabolites:
Coenzyme A; Cytidine monophosphate; Cytidine triphosphate; Dihydroxyacetone phosphate; Glycerol 3-phosphate; Hydrogen Ion; Isotetradecanoyl-CoA; LysoPA(i-14:0/0:0); NAD; NADH; Pentadecanoyl-CoA; PG(16:0/16:0); Phosphate; Pyrophosphate; Water